Monoterpenoid biosynthesis in Enterobacter asburiae
Subsystem of 61645.240 (emmamglass/ProbioticsAndWomensHealth), a genome-scale metabolic model of Enterobacter asburiae. It holds 4 reactions and 1 gene.
The model file names no subsystems; reactions are grouped by the subsystem or pathway that their identifiers have in BiGG, VMH, KEGG or MetaCyc, so a group may be only a fragment of its pathway.

1. (-)-Limonene,NADPH:oxygen oxidoreductase (6-hydroxylating) (rxn01786_c), EC 1.14.13.48
   NADPH + O2 + H+ + Limonene → (-)-trans-Carveol + H2O + NADP  (cytosol)
   Genes: ag:AAC25032

2. Carveol Dehydrogenase (rxn19263_c), EC 1.1.1.243
   NADP + (-)-trans-Carveol ⇌ Carvol + NADPH + H+  (cytosol)
   Genes: ag:AAC25032

3. (-)-Limonene,NADPH:oxygen oxidoreductase (7-hydroxylating) (rxn01788_c), EC 1.14.13.49
   NADPH + O2 + H+ + Limonene → Perillyl alcohol + H2O + NADP  (cytosol)
   Genes: ag:AAC25032

4. Geranyl-Diphosphate Diphosphate-Lyase [Cyclizing, (-)-Endo-Fenchol-Forming] (rxn01467_c), EC 4.2.3.10
   H2O + Geranyldiphosphate ⇌ Fenchyl alcohol + PPi + H+  (cytosol)